Methionine Metabolism in Homo sapiens
Subsystem of mitocore_updated_15_04 (prashantbajpai/metabolic-model-of-mitochondria), a genome-scale metabolic model of Homo sapiens. It holds 5 reactions and 3 genes.
The model file names no subsystems; reactions are grouped by the subsystem or pathway that their identifiers have in BiGG, VMH, KEGG or MetaCyc, so a group may be only a fragment of its pathway.

reaction | equation | compartment | EC | gene rule | PMID
CYSTS L-Serine + L-Homocysteine --> L-Cystathionine + H2O | Homocysteine + L-Serine => L-Cystathionine + H2O | cytosol | 4.2.1.22 | CBS | -
CYSTGL L-Cystathionine + H2O --> L-Cysteine + Ammonia + 2-Oxobutanoate | L-Cystathionine + H2O => 2-Oxobutanoate + L-Cysteine + Ammonia | cytosol | 4.4.1.1 | CTH | -
Methionine Synthase | 5-Methyltetrahydrofolate + Homocysteine => H + L-Methionine + Tetrahydrofolate | cytosol | 2.1.1.13 | - | -
METAT ATP + L-Methionine + H2O --> Orthophosphate + Diphosphate + S-Adenosyl-L-methionine | ATP + H2O + L-Methionine => S-Adenosyl-L-methionine + Orthophosphate + Diphosphate | cytosol | 2.5.1.6 | MAT2A | -
Band Membrane Protein-Methyltransferase | S-Adenosyl-L-methionine + Band membrane protein (universal, erythrocyte -> 2.1,3,4.1) <=> S-Adenosyl-L-homocysteine + Band membrane protein (methylated, universal, erythrocyte -> 2.1,3,4.1) + H | cytosol | - | - | -